D-Alanine metabolism in Staphylococcus aureus (strain N315)
Subsystem of Path2Models BMID000000140807, a genome-scale metabolic model of Staphylococcus aureus (strain N315). It holds 4 reactions and 6 genes.
The model assigns no subsystems; reactions are grouped by the KEGG pathway of their KEGG reaction, so a group may be only a fragment of its pathway. Arrows are two-way because the pipeline did not curate directions.

- H(+) + D-alanyl-D-alanine + ADP + phosphate <-> 2 D-alanine zwitterion + ATP in the intracellular. D-alanine:D-alanine ligase (ADP-forming) (EC 6.3.2.4), encoded by SA1887.
- pyruvate + D-glutamate <-> D-alanine zwitterion + 2-oxoglutarate in the intracellular. D-Alanine:2-oxoglutarate aminotransferase (EC 2.6.1.21), encoded by SA1571.
- D-alanine zwitterion <-> L-alanine zwitterion in the intracellular. alanine racemase (EC 5.1.1.1), encoded by SA1231 or SA1874.
- H(+) + diphosphate(3-) + AMP + O-D-alanyl-poly(ribitol phosphate) <-> D-alanine zwitterion + poly(ribitol phosphate) + ATP in the intracellular. D-Alanine:poly(ribitol phosphate) ligase (AMP-forming) (EC 6.1.1.13), encoded by SA0793 or SA0795.

Genes: SA1887, SA1571, SA1231, SA1874, SA0793, SA0795